Metabolic pathways - Bactrocera oleae (olive fruit fly) (part 8 of 9)
KEGG pathway bod01100
Organism: Bactrocera oleae (olive fruit fly) (Eukaryotes > Animals > Insects > Diptera)
The steps and any description are KEGG's general ones. This genome's genes are matched to them by orthology.

## Further reactions
  (R)-Lactaldehyde <=> Methylglyoxal. (R)-Lactaldehyde + NAD+ <=> Methylglyoxal + NADH + H+ (R02527, EC 1.1.1.79). Catalysed by glyoxylate/hydroxypyruvate reductase: 106627752.
  (R)-S-Lactoylglutathione <=> Methylglyoxal. (R)-S-Lactoylglutathione <=> Glutathione + Methylglyoxal (R02530, EC 4.4.1.5). Catalysed by lactoylglutathione lyase: Glo1 (106616468).
  Prostaglandin E2 <=> Prostaglandin H2. Prostaglandin H2 <=> Prostaglandin E2 (R02265, EC 5.3.99.3). Catalysed by microsomal prostaglandin-E synthase 2: Su(P) (106620715); cytosolic prostaglandin-E synthase: p23 (106627670).
  N-Trimethyl-2-aminoethylphosphonate <=> CMP-N-trimethyl-2-aminoethylphosphonate. CTP + N-Trimethyl-2-aminoethylphosphonate <=> Diphosphate + CMP-N-trimethyl-2-aminoethylphosphonate (R02590, EC 2.7.7.15). Catalysed by choline-phosphate cytidylyltransferase: 106616500.
  beta-D-Fructose 6-phosphate <=> alpha-D-Glucose 6-phosphate. alpha-D-Glucose 6-phosphate <=> beta-D-Fructose 6-phosphate (R02740, EC 5.3.1.9). Catalysed by glucose-6-phosphate isomerase: Pgi.
  2-Deoxy-D-ribose 5-phosphate <=> D-Glyceraldehyde 3-phosphate. 2-Deoxy-D-ribose 5-phosphate <=> D-Glyceraldehyde 3-phosphate + Acetaldehyde (R01066, EC 4.1.2.4). Catalysed by deoxyribose-phosphate aldolase: Dera (106624097).
  2-Deoxy-D-ribose 5-phosphate <=> Deoxyribose. 2-Deoxy-D-ribose 5-phosphate + ADP <=> Deoxyribose + ATP (R02750, EC 2.7.1.15). Catalysed by ribokinase: 106619278.
  P1,P4-Bis(5'-xanthosyl) tetraphosphate <=> XTP. P1,P4-Bis(5'-xanthosyl) tetraphosphate + H2O <=> XTP + Xanthosine 5'-phosphate (R02805, EC 3.6.1.17). Catalysed by bis(5'-nucleosidyl)-tetraphosphatase: Datp.
  XTP <=> Xanthosine 5'-phosphate. XTP + H2O <=> Xanthosine 5'-phosphate + Diphosphate (R02720, EC 3.6.1.66). Catalysed by XTP/dITP diphosphohydrolase: 106615289.
  5-Hydroxyindoleacetaldehyde <=> Serotonin. Serotonin + H2O + Oxygen <=> 5-Hydroxyindoleacetaldehyde + Ammonia + Hydrogen peroxide (R02908, EC 1.4.3.4). Catalysed by monoamine oxidase: shps.
  Pantetheine <=> Pantetheine 4'-phosphate. ATP + Pantetheine <=> ADP + Pantetheine 4'-phosphate (R02971, EC 2.7.1.33). Catalysed by type II pantothenate kinase: 106617108, fbl.
  Leukotriene B4 <=> Leukotriene A4. Leukotriene A4 + H2O <=> Leukotriene B4 (R03057, EC 3.3.2.6). Catalysed by leukotriene-A4 hydrolase: 106615650.
  3-Mercaptolactate <=> Mercaptopyruvate. 3-Mercaptolactate + NAD+ <=> Mercaptopyruvate + NADH + H+ (R03104, EC 1.1.1.27). Catalysed by L-lactate dehydrogenase: 106624305, 106624307.
  4-Trimethylammoniobutanal <=> 4-Trimethylammoniobutanoate. 4-Trimethylammoniobutanal + NAD+ + H2O <=> 4-Trimethylammoniobutanoate + NADH + H+ (R03283, EC 1.2.1.3). Catalysed by aldehyde dehydrogenase (NAD+): 106620599, 106620603, Aldh; aldehyde dehydrogenase family 7 member A1: Aldh7A1.
  4-Trimethylammoniobutanoate <=> Carnitine. 4-Trimethylammoniobutanoate + 2-Oxoglutarate + Oxygen <=> Carnitine + Succinate + CO2 (R02397, EC 1.14.11.1). Catalysed by gamma-butyrobetaine dioxygenase: 106614399, Tmlh (106615580), 106618321.
  Pseudouridine <=> Pseudouridine 5'-phosphate. ATP + Pseudouridine <=> ADP + Pseudouridine 5'-phosphate (R03315, EC 2.7.1.83). Catalysed by pseudouridylate synthase / pseudouridine kinase: 106627065.
  Protein lysine <=> Procollagen 5-hydroxy-L-lysine. Protein lysine + 2-Oxoglutarate + Oxygen <=> Procollagen 5-hydroxy-L-lysine + Succinate + CO2 (R03376, EC 1.14.11.4). Catalysed by procollagen-lysine,2-oxoglutarate 5-dioxygenase, invertebrate: Plod (106616910).
  Procollagen 5-hydroxy-L-lysine <=> 5-(D-Galactosyloxy)-L-lysine-procollagen. UDP-alpha-D-galactose + Procollagen 5-hydroxy-L-lysine <=> UDP + 5-(D-Galactosyloxy)-L-lysine-procollagen (R03380, EC 2.4.1.50). Catalysed by collagen beta-1,O-galactosyltransferase: 106623504.
  L-Hydroxylysine <=> 5-Phosphooxy-L-lysine. GTP + L-Hydroxylysine <=> GDP + 5-Phosphooxy-L-lysine (R03378, EC 2.7.1.81). Catalysed by hydroxylysine kinase: 106617658.
  1-(1-Alkenyl)-sn-glycero-3-phosphoethanolamine <=> sn-Glycero-3-phosphoethanolamine. 1-(1-Alkenyl)-sn-glycero-3-phosphoethanolamine + H2O <=> Aldehyde + sn-Glycero-3-phosphoethanolamine (R03415, EC 3.3.2.2). Catalysed by alkenylglycerophosphocholine hydrolase: 106617814.
  Phylloquinone <=> Vitamin K1 epoxide. Phylloquinone + Oxidized dithiothreitol + H2O <=> Vitamin K1 epoxide + Dithiothreitol (R03511, EC 1.17.4.4). Catalysed by vitamin-K-epoxide reductase (warfarin-sensitive): Vkor (106617881).
  Vitamin K1 epoxide <=> Phylloquinol. Gla protein + Vitamin K1 epoxide + H2O <=> Gla protein precursor + Phylloquinol + CO2 + Oxygen (R05144, EC 4.1.1.90). Catalysed by vitamin K-dependent gamma-carboxylase: GC (106619240).
  2-Hydroxyglutarate <=> 2-Oxoglutarate. 2-Hydroxyglutarate + FAD <=> 2-Oxoglutarate + FADH2 (R03534, EC 1.1.99.2). Catalysed by 2-hydroxyglutarate dehydrogenase: L2HGDH (106617655).
  Carbamate <=> Carbamoyl phosphate. ATP + Carbamate <=> ADP + Carbamoyl phosphate (R01395, EC 6.3.5.5). Catalysed by carbamoyl-phosphate synthase / aspartate carbamoyltransferase / dihydroorotase: r.
  Hydrogen selenide <=> Selenophosphoric acid. ATP + Hydrogen selenide + H2O <=> AMP + Selenophosphoric acid + Orthophosphate (R03595, EC 2.7.9.3). Catalysed by selenide, water dikinase: Sps1 (106617836), Sps2 (106626768).
  Selenophosphoric acid <=> L-Selenocysteinyl-tRNA(Sec). O-Phosphoseryl-tRNA(Sec) + Selenophosphoric acid + H2O <=> L-Selenocysteinyl-tRNA(Sec) + 2 Orthophosphate (R08224, EC 2.9.1.2). Catalysed by O-phospho-L-seryl-tRNASec:L-selenocysteinyl-tRNA synthase: SecS (106622963).
  Linoleate <=> Phosphatidylcholine. Phosphatidylcholine + H2O <=> 1-Acyl-sn-glycero-3-phosphocholine + Linoleate (R07064, EC 3.1.1.4). Catalysed by secretory phospholipase A2: 106614248, 106616173, GIIIspla2, GXIVsPLA2, sPLA2; calcium-independent phospholipase A2: iPLA2-VIA.
  Glutaminyl-tRNA <=> L-Glutamine. ATP + L-Glutamine + tRNA(Gln) <=> AMP + Diphosphate + Glutaminyl-tRNA (R03652, EC 6.1.1.18). Catalysed by glutaminyl-tRNA synthetase: GlnRS (106617090).
  L-Dopachrome <=> 5,6-Dihydroxyindole-2-carboxylate (R03673, EC 5.3.3.12). Catalysed by dopachrome tautomerase: 106615115.
  5,6-Dihydroxyindole <=> Indole-5,6-quinone. 2 5,6-Dihydroxyindole + Oxygen <=> 2 Indole-5,6-quinone + 2 H2O (R04884, EC 1.14.18.1). Catalysed by tyrosinase: PPO2.
  Aminoacetone <=> Methylglyoxal. Aminoacetone + H2O + Oxygen <=> Methylglyoxal + Ammonia + Hydrogen peroxide (R02529, EC 1.4.3.4). Catalysed by monoamine oxidase: shps.
  Tryparedoxin <=> Tryparedoxin disulfide. 2'-Deoxyribonucleoside diphosphate + Tryparedoxin disulfide + H2O <=> Ribonucleoside diphosphate + Tryparedoxin (R08363, EC 1.17.4.1). Catalysed by ribonucleoside-diphosphate reductase subunit M1: RnrL; ribonucleoside-diphosphate reductase subunit M2: RnrS.
  Protein lysine <=> Protein N6-methyl-L-lysine. Protein lysine + S-Adenosyl-L-methionine <=> Protein N6-methyl-L-lysine + S-Adenosyl-L-homocysteine (R03875, EC 2.1.1.354, 2.1.1.355, 2.1.1.356, 2.1.1.357, 2.1.1.360, 2.1.1.361, 2.1.1.367, 2.1.1.60). Catalysed by [histone H3]-lysine9 N-methyltransferase (ecotropic virus integration site 1 protein): ham (106618426); [histone H3]-lysine4 N-trimethyltransferase ASH1L: ash1 (106616892); [histone H3]-lysine4 N-trimethyltransferase MLL1: trx (106614342); [histone H3]-lysine9 N-trimethyltransferase SUV39H: 106618087; [histone H3]-lysine9 N-trimethyltransferase EHMT: G9a (106615058); [histone H3]-lysine4 N-trimethyltransferase SETD1: Set1 (106623235); [histone H3]-lysine36 N-dimethyltransferase NSD2: NSD (106617248); [histone H3]-lysine4/36 N-trimethyltransferase SMYD: Smyd3 (106619293); [histone H3]-lysine79 N-trimethyltransferase: gpp (106622568); [histone H4]-lysine20 N-methyltransferase SETD8: Set8 (106617779); [histone H3]-lysine27 N-trimethyltransferase EZH2: E(z) (106619558); [histone H3]-lysine36 N-dimethyltransferase SETMAR: 106618602, 106626200; calmodulin-lysine N-methyltransferase: 106620637.
  Protein N6-methyl-L-lysine <=> Protein N6,N6-dimethyl-L-lysine. S-Adenosyl-L-methionine + Protein N6-methyl-L-lysine <=> S-Adenosyl-L-homocysteine + Protein N6,N6-dimethyl-L-lysine (R04866, EC 2.1.1.354, 2.1.1.355, 2.1.1.356, 2.1.1.357, 2.1.1.360, 2.1.1.362, 2.1.1.60). Catalysed by [histone H3]-lysine4 N-trimethyltransferase ASH1L: ash1; [histone H3]-lysine4 N-trimethyltransferase MLL1: trx; [histone H3]-lysine9 N-trimethyltransferase SUV39H: 106618087; [histone H3]-lysine9 N-trimethyltransferase EHMT: G9a; [histone H3]-lysine4 N-trimethyltransferase SETD1: Set1; [histone H3]-lysine36 N-dimethyltransferase NSD2: NSD; [histone H3]-lysine4/36 N-trimethyltransferase SMYD: Smyd3; [histone H3]-lysine79 N-trimethyltransferase: gpp; [histone H4]-N-methyl-L-lysine20 N-methyltransferase: Hmt4-20 (106621763); [histone H3]-lysine27 N-trimethyltransferase EZH2: E(z); [histone H3]-lysine36 N-dimethyltransferase SETMAR: 106618602, 106626200; calmodulin-lysine N-methyltransferase: 106620637.
  Protein N6,N6-dimethyl-L-lysine <=> Protein N6,N6,N6-trimethyl-L-lysine. S-Adenosyl-L-methionine + Protein N6,N6-dimethyl-L-lysine <=> S-Adenosyl-L-homocysteine + Protein N6,N6,N6-trimethyl-L-lysine (R04867, EC 2.1.1.354, 2.1.1.355, 2.1.1.356, 2.1.1.360, 2.1.1.366, 2.1.1.60). Catalysed by [histone H3]-lysine4 N-trimethyltransferase ASH1L: ash1; [histone H3]-lysine4 N-trimethyltransferase MLL1: trx; [histone H3]-lysine9 N-trimethyltransferase SUV39H: 106618087; [histone H3]-lysine9 N-trimethyltransferase EHMT: G9a; [histone H3]-N6,N6-dimethyl-lysine9 N-methyltransferase: egg (106626903); [histone H3]-lysine4 N-trimethyltransferase SETD1: Set1; [histone H3]-lysine36 N-dimethyltransferase NSD2: NSD; [histone H3]-lysine4/36 N-trimethyltransferase SMYD: Smyd3; [histone H3]-lysine79 N-trimethyltransferase: gpp; [histone H3]-lysine27 N-trimethyltransferase EZH2: E(z); calmodulin-lysine N-methyltransferase: 106620637.
  Glutaminyl-tRNA <=> L-Glutamyl-tRNA(Gln). Glutaminyl-tRNA + L-Glutamate + Orthophosphate + ADP <=> L-Glutamyl-tRNA(Gln) + L-Glutamine + ATP + H2O (R03905, EC 6.3.5.7). Catalysed by aspartyl-tRNA(Asn)/glutamyl-tRNA(Gln) amidotransferase subunit A: GatA (106616135); aspartyl-tRNA(Asn)/glutamyl-tRNA(Gln) amidotransferase subunit B: GatB (106619578); aspartyl-tRNA(Asn)/glutamyl-tRNA(Gln) amidotransferase subunit C: GatC (106617770).
  3-Hydroxyisovaleryl-CoA <=> 3-Methylcrotonyl-CoA. 3-Hydroxyisovaleryl-CoA <=> 3-Methylcrotonyl-CoA + H2O (R04137, EC 4.2.1.17). Catalysed by enoyl-CoA hydratase: Echs1; enoyl-CoA hydratase / long-chain 3-hydroxyacyl-CoA dehydrogenase: Mtpalpha.
  2-Acyl-1-alkyl-sn-glycero-3-phosphate <=> 1-Alkyl-2-acylglycerol. 2-Acyl-1-alkyl-sn-glycero-3-phosphate + H2O <=> 1-Alkyl-2-acylglycerol + Orthophosphate (R04162, EC 3.1.3.4). Catalysed by phospholipid phosphatase: wun, 106621494, 106623551, laza, 106623665, 106625423.
  Globoside <=> alpha-D-Galactosyl-(1->4)-beta-D-galactosyl-(1->4)-beta-D-glucosyl-(1<->1)-ceramide. alpha-D-Galactosyl-(1->4)-beta-D-galactosyl-(1->4)-beta-D-glucosyl-(1<->1)-ceramide + N-Acetyl-D-galactosamine <=> Globoside + H2O (R04184, EC 3.2.1.52). Catalysed by hexosaminidase: Hexo2, Hexo1, 106619333, 106624042.
  (2S,3S)-3-Hydroxy-2-methylbutanoyl-CoA <=> 2-Methylacetoacetyl-CoA. (2S,3S)-3-Hydroxy-2-methylbutanoyl-CoA + NAD+ <=> 2-Methylacetoacetyl-CoA + NADH + H+ (R04203, EC 1.1.1.178, 1.1.1.35). Catalysed by 3-hydroxyacyl-CoA dehydrogenase / 3-hydroxy-2-methylbutyryl-CoA dehydrogenase: scu (106615670).
  (2S,3S)-3-Hydroxy-2-methylbutanoyl-CoA <=> 2-Methylbut-2-enoyl-CoA. (2S,3S)-3-Hydroxy-2-methylbutanoyl-CoA <=> 2-Methylbut-2-enoyl-CoA + H2O (R04204, EC 4.2.1.17). Catalysed by enoyl-CoA hydratase: Echs1; enoyl-CoA hydratase / long-chain 3-hydroxyacyl-CoA dehydrogenase: Mtpalpha.
  2-Methylbut-2-enoyl-CoA <=> (S)-2-Methylbutanoyl-CoA. (S)-2-Methylbutanoyl-CoA + Acceptor <=> 2-Methylbut-2-enoyl-CoA + Reduced acceptor (R03172, EC 1.3.8.1, 1.3.8.5, 1.3.8.7). Catalysed by butyryl-CoA dehydrogenase: Arc42; acyl-CoA dehydrogenase: Mcad; short-chain 2-methylacyl-CoA dehydrogenase: 106621980.
  2-Aminoethylphosphonate <=> CMP-2-aminoethylphosphonate. CTP + 2-Aminoethylphosphonate <=> Diphosphate + CMP-2-aminoethylphosphonate (R04247, EC 2.7.7.14). Catalysed by ethanolamine-phosphate cytidylyltransferase: Pect.
  CMP-2-aminoethylphosphonate <=> Diacylglyceryl-2-aminoethylphosphonate. CMP-2-aminoethylphosphonate + 1,2-Diacyl-sn-glycerol <=> CMP + Diacylglyceryl-2-aminoethylphosphonate (R04920, EC 2.7.8.1). Catalysed by ethanolaminephosphotransferase: bbc, 106621812, 106623178.
  O-1-Alk-1-enyl-2-acyl-sn-glycero-3-phosphoethanolamine <=> 1-Alkyl-2-acylglycerophosphoethanolamine. 1-Alkyl-2-acylglycerophosphoethanolamine + 2 Ferrocytochrome b5 + Oxygen + 2 H+ <=> O-1-Alk-1-enyl-2-acyl-sn-glycero-3-phosphoethanolamine + 2 Ferricytochrome b5 + 2 H2O (R04571, EC 1.14.19.77). Catalysed by plasmanylethanolamine desaturase: Kua (106626460).
  O-1-Alk-1-enyl-2-acyl-sn-glycero-3-phosphoethanolamine <=> 1-Alkenyl-2-acylglycerol. O-1-Alk-1-enyl-2-acyl-sn-glycero-3-phosphoethanolamine + CMP <=> 1-Alkenyl-2-acylglycerol + CDP-ethanolamine (R07384, EC 2.7.8.1). Catalysed by ethanolaminephosphotransferase: bbc, 106621812, 106623178.
  O-1-Alk-1-enyl-2-acyl-sn-glycero-3-phosphoethanolamine <=> 2-Acyl-1-(1-alkenyl)-sn-glycero-3-phosphate. O-1-Alk-1-enyl-2-acyl-sn-glycero-3-phosphoethanolamine + H2O <=> 2-Acyl-1-(1-alkenyl)-sn-glycero-3-phosphate + Ethanolamine (R07385, EC 3.1.4.4). Catalysed by phospholipase D1/2: Pld.
  Phosphatidylinositol-3,4,5-trisphosphate <=> 1-Phosphatidyl-D-myo-inositol 4,5-bisphosphate. ATP + 1-Phosphatidyl-D-myo-inositol 4,5-bisphosphate <=> ADP + Phosphatidylinositol-3,4,5-trisphosphate (R04545, EC 2.7.1.153). Catalysed by phosphatidylinositol-4,5-bisphosphate 3-kinase catalytic subunit alpha/beta/delta: Pi3K92E (106616167).
  D-Galactosyl-N-acetyl-D-galactosaminyl-(N-acetylneuraminyl)-D-galactosyl-D-glucosylceramide <=> N-Acetyl-D-galactosaminyl-(N-acetylneuraminyl)-D-galactosyl-D-glucosylceramide. D-Galactosyl-N-acetyl-D-galactosaminyl-(N-acetylneuraminyl)-D-galactosyl-D-glucosylceramide + H2O <=> N-Acetyl-D-galactosaminyl-(N-acetylneuraminyl)-D-galactosyl-D-glucosylceramide + D-Galactose (R04633, EC 3.2.1.23). Catalysed by beta-galactosidase: Ect3, Gal.
  N-Acetyl-D-galactosaminyl-(N-acetylneuraminyl)-D-galactosyl-D-glucosylceramide <=> GM3. N-Acetyl-D-galactosaminyl-(N-acetylneuraminyl)-D-galactosyl-D-glucosylceramide + H2O <=> GM3 + N-Acetyl-D-galactosamine (R04586, EC 3.2.1.52). Catalysed by hexosaminidase: Hexo2, Hexo1, 106619333, 106624042.
  5-Hydroxyindoleacetaldehyde <=> 5-Hydroxyindoleacetate. 5-Hydroxyindoleacetaldehyde + NAD+ + H2O <=> 5-Hydroxyindoleacetate + H+ + NADH (R04903, EC 1.2.1.3). Catalysed by aldehyde dehydrogenase (NAD+): 106620599, 106620603, Aldh; aldehyde dehydrogenase family 7 member A1: Aldh7A1.
  5-Hydroxykynurenamine <=> 4,6-Dihydroxyquinoline. 5-Hydroxykynurenamine + H2O + Oxygen <=> 4,6-Dihydroxyquinoline + Ammonia + Hydrogen peroxide + H2O (R04908, EC 1.4.3.4). Catalysed by monoamine oxidase: shps.
  5-Hydroxykynurenamine <=> 5-Hydroxykynurenine. 5-Hydroxykynurenamine + CO2 <=> 5-Hydroxykynurenine (R04909, EC 4.1.1.28). Catalysed by aromatic-L-amino-acid/L-tryptophan decarboxylase: Ddc.
  Se-Methyl-L-selenocysteine <=> Methaneselenol. Se-Methyl-L-selenocysteine + H2O <=> Pyruvate + Ammonia + Methaneselenol (R09366, EC 4.4.1.1, 4.4.1.13). Catalysed by kynurenine---oxoglutarate transaminase / cysteine-S-conjugate beta-lyase / glutamine---phenylpyruvate transaminase: Kyat; cystathionine gamma-lyase: Cth.
  L-Selenocystathionine <=> Selenohomocysteine. L-Selenocystathionine + H2O <=> Selenohomocysteine + Ammonia + Pyruvate (R04941, EC 4.4.1.13). Catalysed by kynurenine---oxoglutarate transaminase / cysteine-S-conjugate beta-lyase / glutamine---phenylpyruvate transaminase: Kyat.
  L-Selenomethionine <=> Methaneselenol. L-Selenomethionine + H2O <=> Methaneselenol + Ammonia + 2-Oxobutanoate (R04770, EC 4.4.1.1). Catalysed by cystathionine gamma-lyase: Cth.
  L-Selenomethionine <=> Selenomethionyl-tRNA(Met). ATP + L-Selenomethionine + tRNA(Met) <=> AMP + Diphosphate + Selenomethionyl-tRNA(Met) (R04773, EC 6.1.1.10). Catalysed by methionyl-tRNA synthetase: MetRS (106614362), MetRS-m (106619268).
  D-Urobilinogen <=> Bilirubin beta-diglucuronide. Bilirubin beta-diglucuronide + 2 H2O + 3 Reduced acceptor <=> D-Urobilinogen + 2 D-Glucuronate + 3 Acceptor (R04979, EC 3.2.1.31). Catalysed by beta-glucuronidase: 106623562, 106624284.
  GA1 <=> GA2. GA1 + H2O <=> GA2 + D-Galactose (R05112, EC 3.2.1.23). Catalysed by beta-galactosidase: Ect3, Gal.
  GA2 <=> Lactosylceramide. GA2 + H2O <=> Lactosylceramide + N-Acetyl-D-galactosamine (R03492, EC 3.2.1.52). Catalysed by hexosaminidase: Hexo2, Hexo1, 106619333, 106624042.
  trans-3-Chloroacrylic acid <=> trans-3-Chloroallyl aldehyde. trans-3-Chloroallyl aldehyde + H2O <=> trans-3-Chloroacrylic acid + 2 H+ (R05237, EC 1.2.1.3). Catalysed by aldehyde dehydrogenase (NAD+): 106620599, 106620603, Aldh.
  trans-3-Chloroallyl aldehyde <=> trans-3-Chloro-2-propene-1-ol. trans-3-Chloro-2-propene-1-ol + NAD+ <=> trans-3-Chloroallyl aldehyde + NADH + H+ (R05233, EC 1.1.1.1). Catalysed by alcohol dehydrogenase: 106618811, 106621040, Adh, 106622688, 106622689; S-(hydroxymethyl)glutathione dehydrogenase / alcohol dehydrogenase: Fdh.
  cis-3-Chloroacrylic acid <=> cis-3-Chloroallyl aldehyde. cis-3-Chloroallyl aldehyde + H2O <=> cis-3-Chloroacrylic acid + 2 H+ (R05238, EC 1.2.1.3). Catalysed by aldehyde dehydrogenase (NAD+): 106620599, 106620603, Aldh.
  cis-3-Chloroallyl aldehyde <=> cis-3-Chloro-2-propene-1-ol. cis-3-Chloro-2-propene-1-ol + NAD+ <=> cis-3-Chloroallyl aldehyde + NADH + H+ (R05234, EC 1.1.1.1). Catalysed by alcohol dehydrogenase: 106618811, 106621040, Adh, 106622688, 106622689; S-(hydroxymethyl)glutathione dehydrogenase / alcohol dehydrogenase: Fdh.
  Chloroacetic acid <=> Chloroacetaldehyde. Chloroacetaldehyde + NAD+ + H2O <=> Chloroacetic acid + NADH + H+ (R05286, EC 1.2.1.3). Catalysed by aldehyde dehydrogenase (NAD+): 106620599, 106620603, Aldh.
  Reduced riboflavin <=> Riboflavin. Reduced riboflavin + NADP+ <=> Riboflavin + NADPH + H+ (R05707, EC 1.5.1.30). Catalysed by biliverdin reductase / flavin reductase: 106623986.
  1-Phosphatidyl-1D-myo-inositol 3,5-bisphosphate <=> 1-Phosphatidyl-1D-myo-inositol 3-phosphate. ATP + 1-Phosphatidyl-1D-myo-inositol 3-phosphate <=> ADP + 1-Phosphatidyl-1D-myo-inositol 3,5-bisphosphate (R05802, EC 2.7.1.150). Catalysed by 1-phosphatidylinositol-3-phosphate 5-kinase: fab1 (106627435).
  Forssman antigen <=> Globoside. H2O + Forssman antigen <=> N-Acetyl-D-galactosamine + Globoside (R05966, EC 3.2.1.49). Catalysed by alpha-N-acetylgalactosaminidase: 106627231.
  L-Allothreonine <=> Glycine. L-Allothreonine <=> Glycine + Acetaldehyde (R06171, EC 4.1.2.48). Catalysed by threonine aldolase: 106614802.
  1-(1-Alkenyl)-sn-glycero-3-phosphoethanolamine <=> O-1-Alk-1-enyl-2-acyl-sn-glycero-3-phosphoethanolamine. O-1-Alk-1-enyl-2-acyl-sn-glycero-3-phosphoethanolamine + H2O <=> 1-(1-Alkenyl)-sn-glycero-3-phosphoethanolamine + Carboxylate (R07379, EC 3.1.1.4). Catalysed by secretory phospholipase A2: 106614248, 106616173, GIIIspla2, GXIVsPLA2, sPLA2; calcium-independent phospholipase A2: iPLA2-VIA.
  9-cis-Retinol <=> 9-cis-Retinal. 9-cis-Retinol + NADP+ <=> 9-cis-Retinal + NADPH + H+ (R08383, EC 1.1.1.-). Catalysed by dehydrogenase/reductase SDR family member 4: Dhrs4.
  N-Acetyl-D-galactosamine <=> N-Acetyl-alpha-D-galactosamine 1-phosphate. N-Acetyl-D-galactosamine + ATP <=> N-Acetyl-alpha-D-galactosamine 1-phosphate + ADP (R08967, EC 2.7.1.157). Catalysed by N-acetylgalactosamine kinase: Galk (106625028).
  FADH2 <=> FAD. FAD + NADPH + H+ <=> FADH2 + NADP+ (R09520, EC 1.5.1.30). Catalysed by biliverdin reductase / flavin reductase: 106623986.
  Phosphatidylinositol-3,4,5-trisphosphate <=> 1-Phosphatidyl-1D-myo-inositol 3,4-bisphosphate. Phosphatidylinositol-3,4,5-trisphosphate + H2O <=> 1-Phosphatidyl-1D-myo-inositol 3,4-bisphosphate + Orthophosphate (R09827, EC 3.1.3.36). Catalysed by inositol polyphosphate 5-phosphatase INPP5B/F: Ocrl; inositol polyphosphate 5-phosphatase INPP5E: INPP5E; synaptojanin: Synj.
  Leukotriene C4 <=> Leukotriene D4. Leukotriene C4 + H2O <=> Leukotriene D4 + L-Glutamate (R09875, EC 3.4.19.14). Catalysed by gamma-glutamyltranspeptidase / glutathione hydrolase / leukotriene-C4 hydrolase: 106614617, 106614643, 106620197, 106620199.
  2,3-Epoxymenaquinone <=> Menaquinol. 2,3-Epoxymenaquinone + Gla protein + H2O <=> Menaquinol + Gla protein precursor + CO2 + Oxygen (R09991, EC 4.1.1.90). Catalysed by vitamin K-dependent gamma-carboxylase: GC.
  2,3-Epoxymenaquinone <=> Menaquinone. 2,3-Epoxymenaquinone + Dithiothreitol <=> Menaquinone + Oxidized dithiothreitol + H2O (R09992, EC 1.17.4.4). Catalysed by vitamin-K-epoxide reductase (warfarin-sensitive): Vkor.
  Very-long-chain (3R)-3-hydroxyacyl-CoA <=> Very-long-chain 3-oxoacyl-CoA. Very-long-chain (3R)-3-hydroxyacyl-CoA + NADP+ <=> Very-long-chain 3-oxoacyl-CoA + NADPH + H+ (R10826, EC 1.1.1.330). Catalysed by 17beta-estradiol 17-dehydrogenase / very-long-chain 3-oxoacyl-CoA reductase: spidey.
  Very-long-chain (3R)-3-hydroxyacyl-CoA <=> Very-long-chain trans-2,3-dehydroacyl-CoA. Very-long-chain (3R)-3-hydroxyacyl-CoA <=> Very-long-chain trans-2,3-dehydroacyl-CoA + H2O (R10827, EC 4.2.1.134). Catalysed by very-long-chain (3R)-3-hydroxyacyl-CoA dehydratase: Hacd2 (106623405), Hacd1 (106627658).
  1-Phosphatidyl-1D-myo-inositol 3,5-bisphosphate <=> 1-Phosphatidyl-1D-myo-inositol 5-phosphate. 1-Phosphatidyl-1D-myo-inositol 3,5-bisphosphate + H2O <=> 1-Phosphatidyl-1D-myo-inositol 5-phosphate + Orthophosphate (R10928, EC 3.1.3.95). Catalysed by myotubularin-related protein 1/2: mtm (106623782); myotubularin-related protein 3/4: 106625050; myotubularin-related protein 6/7/8: Mtmr6 (106627425).
  (S)-2-Aminobutanoate <=> 2-Oxobutanoate. (S)-2-Aminobutanoate + 2-Oxoglutarate <=> 2-Oxobutanoate + L-Glutamate (R10991, EC 2.6.1.42). Catalysed by branched-chain amino acid aminotransferase: Bcat.
  (S)-2-Aminobutanoate <=> 2-Oxobutanoate. L-Alanine + 2-Oxobutanoate <=> Pyruvate + (S)-2-Aminobutanoate (R10992, EC 2.6.1.44). Catalysed by alanine-glyoxylate transaminase / (R)-3-amino-2-methylpropionate-pyruvate transaminase: 106623603.
  (S)-2-Aminobutanoate <=> gamma-L-Glutamyl-L-2-aminobutyrate. ATP + L-Glutamate + (S)-2-Aminobutanoate <=> ADP + Orthophosphate + gamma-L-Glutamyl-L-2-aminobutyrate (R10993, EC 6.3.2.2). Catalysed by glutamate---cysteine ligase catalytic subunit: Gclc; glutamate---cysteine ligase regulatory subunit: Gclm.
  gamma-L-Glutamyl-L-2-aminobutyrate <=> Ophthalmate. ATP + gamma-L-Glutamyl-L-2-aminobutyrate + Glycine <=> ADP + Orthophosphate + Ophthalmate (R10994, EC 6.3.2.3). Catalysed by glutathione synthase: 106618725.
  1-Phosphatidyl-1D-myo-inositol 3,5-bisphosphate <=> 1-Phosphatidyl-1D-myo-inositol 3-phosphate. 1-Phosphatidyl-1D-myo-inositol 3,5-bisphosphate + H2O <=> 1-Phosphatidyl-1D-myo-inositol 3-phosphate + Orthophosphate (R12124, EC 3.1.3.-). Catalysed by phosphatidylinositol 3,5-bisphosphate 5-phosphatase: FIG4 (106614862).
  Polyprenol <=> Dolichol. Dolichol + NADP+ <=> Polyprenol + NADPH + H+ (R12299, EC 1.3.1.94). Catalysed by 3-oxo-5-alpha-steroid 4-dehydrogenase 3 / polyprenol reductase: 106615572.
  Dolichol <=> Dolichyl phosphate. CTP + Dolichol <=> CDP + Dolichyl phosphate (R01018, EC 2.7.1.108). Catalysed by dolichol kinase: Dolk (106621430).
  Dolichal <=> ditrans,polycis-Polyprenal. Dolichal + NADP+ <=> ditrans,polycis-Polyprenal + NADPH + H+ (R13444, EC 1.3.1.94). Catalysed by 3-oxo-5-alpha-steroid 4-dehydrogenase 3 / polyprenol reductase: 106615572.
  C22972 <=> C22966 + Hexadecanoic acid. C22972 + H2O <=> C22966 + Hexadecanoic acid (R12687, EC 3.-.-.-). Catalysed by GPI inositol-deacylase: 106624525, 138857267.
  C22966 <=> C22967. C22966 + H2O <=> C22967 + Unsaturated fatty acid (R13395, EC 3.1.1.-). Catalysed by post-GPI attachment to proteins factor 3: PGAP3.
  Acyl-[acyl-carrier protein] + Malonyl-[acyl-carrier protein] <=> 3-Oxoacyl-[acyl-carrier protein] + CO2 + Acyl-carrier protein (R02768, EC 2.3.1.179). Catalysed by 3-oxoacyl-[acyl-carrier-protein] synthase II: 106623232.

## Other genes on the map
  106616810: cytochrome b-c1 complex subunit Rieske, mitochondrial [K00411; EC 7.1.1.8]
  RFeSP (138855567): cytochrome b-c1 complex subunit Rieske, mitochondrial [K00411; EC 7.1.1.8]
  CYTB (2717262): cytochrome b [K00412]
  Cyt-c1 (106624201): cytochrome c1, heme protein, mitochondrial [K00413]
  UQCR-C2 (106617030): cytochrome b-c1 complex subunit 2, mitochondrial [K00415]
  UQCR-11L (106620393): cytochrome b-c1 complex subunit 6, mitochondrial [K00416]
  UQCR-14 (106618940): cytochrome b-c1 complex subunit 7 [K00417]
  UQCR-Q (106627964): cytochrome b-c1 complex subunit 8 [K00418]
  ox (106621316): cytochrome b-c1 complex subunit 9 [K00419]
  UQCR-6.4 (106624786): cytochrome b-c1 complex subunit 10 [K00420]
  106614579: acyl-CoA Delta-9 desaturase [K00507; EC 1.14.19.1]
  106614791: acyl-CoA Delta-9 desaturase [K00507; EC 1.14.19.1]
  106616130: acyl-CoA Delta-9 desaturase isoform X2 [K00507; EC 1.14.19.1]
  106616222: acyl-CoA Delta-9 desaturase [K00507; EC 1.14.19.1]
  106616230: acyl-CoA Delta-9 desaturase [K00507; EC 1.14.19.1]
  106616258: acyl-CoA Delta-9 desaturase isoform X2 [K00507; EC 1.14.19.1]
  Hsepi (106626692): D-glucuronyl C5-epimerase [K01793; EC 5.1.3.17]
  ATP8 (2717260): ATP synthase F0 subunit 8 [K02125]
  ATP6 (2717261): ATP synthase F0 subunit 6 [K02126]
  ATPsynB (106618543): ATP synthase subunit b, mitochondrial [K02127]
  ATPsynC (106617723): ATP synthase lipid-binding protein, mitochondrial [K02128]
  ATPsynE (106618693): ATP synthase subunit e, mitochondrial [K02129]
  ATPsynF (106615719): putative ATP synthase subunit f, mitochondrial [K02130]
  ATPsynCF6 (106615140): ATP synthase-coupling factor 6, mitochondrial [K02131]
  blw (106614774): ATP synthase subunit alpha, mitochondrial [K02132]
  106618403: ATP synthase subunit beta, mitochondrial [K02133; EC 7.1.2.2]
  106620747: ATP synthase subunit beta, mitochondrial [K02133; EC 7.1.2.2]
  106620749: ATP synthase subunit beta, mitochondrial [K02133; EC 7.1.2.2]
  ATPsyndelta (106614651): ATP synthase subunit delta, mitochondrial [K02134]
  106621338: protein stunted [K02135]
  ATPsyngamma (106626414): ATP synthase subunit gamma, mitochondrial [K02136]
  ATPsynO (106618072): ATP synthase subunit O, mitochondrial [K02137]
  106618800: uncharacterized protein [K02138]
  ATPsynD (106620501): ATP synthase subunit d, mitochondrial [K02138]
  ATPsynG (106622883): ATP synthase subunit g, mitochondrial [K02140]
  VhaSFD (106618018): V-type proton ATPase subunit H isoform X1 [K02144]
  VhaAC39-1 (106616298): V-type proton ATPase subunit d 1 [K02146]
  Vha55 (106618411): V-type proton ATPase subunit [K02147]
  106627226: V-type proton ATPase subunit [K02148]
  A1BG (1): V-type H+-transporting ATPase subunit D [K02149]
  Vha36-1 (106618259): V-type proton ATPase subunit [K02149]
  106619135: V-type proton ATPase subunit [K02149]
  A2M (2): V-type H+-transporting ATPase subunit D [K02149]
  Vha26 (106622965): V-type proton ATPase subunit E [K02150]
  106615350: V-type proton ATPase subunit F 1 [K02151]
  106619823: V-type proton ATPase subunit G [K02152]
  Vha13 (106627675): V-type proton ATPase subunit G [K02152]
  VhaM9.7-b (106616880): V-type proton ATPase subunit e 2 [K02153]
  VhaM9.7-a (106622786): V-type proton ATPase subunit e [K02153]
  Vha100-1 (106621254): V-type proton ATPase 116 kDa subunit a 1 isoform X1 [K02154]
  106622002: V-type proton ATPase 116 kDa subunit a1 [K02154]
  106622005: V-type proton ATPase 116 kDa subunit a 1 [K02154]
  106622009: V-type proton ATPase 116 kDa subunit a 1 [K02154]
  Vha100-5 (106624936): V-type proton ATPase 116 kDa subunit a 1 [K02154]
  Vha100-3 (106627687): V-type proton ATPase 116 kDa subunit a 1 [K02154]
  Vha16-1 (106616851): V-type proton ATPase 16 kDa proteolipid subunit c [K02155]
  COX1 (2717259): cytochrome c oxidase subunit I [K02256; EC 7.1.1.9]
  Cox11 (106623505): cytochrome c oxidase assembly protein COX11, mitochondrial [K02258]
  Cox17 (106614226): cytochrome c oxidase copper chaperone [K02260]
  COX2 (2717267): cytochrome c oxidase subunit II [K02261]
  COX3 (2717268): cytochrome c oxidase subunit III [K02262]
  106620196: cytochrome c oxidase subunit 4 isoform 1, mitochondrial [K02263]
  COX4 (106626115): cytochrome c oxidase subunit 4 isoform 1, mitochondrial [K02263]
  106627685: cytochrome c oxidase subunit 5A, mitochondrial [K02264]
  106627789: cytochrome c oxidase subunit 5A, mitochondrial [K02264]
  106621133: uncharacterized protein [K02265]
  COX5B (106621135): cytochrome c oxidase subunit 5B, mitochondrial [K02265]
  106620701: micronuclear linker histone polyprotein isoform X1 [K02266]
  levy (106626997): cytochrome c oxidase subunit 6A, mitochondrial [K02266]
  106615898: uncharacterized protein isoform X2 [K02267]
  106615899: cytochrome c oxidase subunit 6B2 isoform X1 [K02267]
  COX6CL (106616710): cytochrome c oxidase subunit 6C-1 [K02268]
  cype (106622951): cytochrome c oxidase subunit 6C [K02268]
  COX7A (106617811): cytochrome c oxidase subunit 7A, mitochondrial [K02270]
  106627813: cytochrome c oxidase subunit 7C, mitochondrial [K02272]
  COX8 (106616903): uncharacterized protein COX8 [K02273]
  Oscillin (106621160): glucosamine-6-phosphate isomerase isoform X2 [K02564; EC 3.5.99.6]
  sfl (106621666): bifunctional heparan sulfate N-deacetylase/N-sulfotransferase [K02577; EC 3.5.1.-, 2.8.2.8]
  106618547: acetyl-coenzyme [K03372; EC 2.3.1.-]
  VhaPPA1-1 (106620139): V-type proton ATPase 21 kDa proteolipid subunit c'' [K03661]
  106615292: V-type proton ATPase subunit S1 [K03662]
  VhaAC45 (106619811): V-type proton ATPase subunit S1 [K03662]
  ND-18 (106621225): NADH dehydrogenase [ubiquinone] iron-sulfur protein 4, mitochondrial [K03937]
  ND-15 (106614947): NADH dehydrogenase [ubiquinone] iron-sulfur protein 5 [K03938]
  ND-13A (106620267): NADH dehydrogenase [ubiquinone] iron-sulfur protein 6, mitochondrial [K03939]
  ND-MWFE (106622112): NADH dehydrogenase [ubiquinone] 1 alpha subcomplex subunit 1 [K03945]
  ND-B8 (106622017): NADH dehydrogenase [ubiquinone] 1 alpha subcomplex subunit 2 isoform X2 [K03946]
  ND-MLRQ (106620376): cytochrome c oxidase subunit NDUFA4 [K03948]
  ND-13B (106623282): NADH dehydrogenase [ubiquinone] 1 alpha subcomplex subunit 5 [K03949]
  ND-B14 (106614449): NADH dehydrogenase [ubiquinone] 1 alpha subcomplex subunit 6 [K03950]
  ND-B14.5A (106618250): NADH dehydrogenase [ubiquinone] 1 alpha subcomplex subunit 7 [K03951]
  ND-19 (106625599): NADH dehydrogenase [ubiquinone] 1 alpha subcomplex subunit 8 [K03952]
  ND-39 (106618272): NADH dehydrogenase [ubiquinone] 1 alpha subcomplex subunit 9, mitochondrial [K03953]
  ND-42 (106617197): NADH dehydrogenase [ubiquinone] 1 alpha subcomplex subunit 10, mitochondrial [K03954]
  ND-ACP (106622614): acyl carrier protein, mitochondrial isoform X1 [K03955]
  ND-B14.7 (106615921): NADH dehydrogenase [ubiquinone] 1 alpha subcomplex subunit 11 [K03956]
  ND-MNLL (106621919): NADH dehydrogenase [ubiquinone] 1 beta subcomplex subunit 1 [K03957]
  ND-B12 (106616476): NADH dehydrogenase [ubiquinone] 1 beta subcomplex subunit 3 [K03959]
  ND-B15 (106626767): NADH dehydrogenase [ubiquinone] 1 beta subcomplex subunit 4 [K03960]
  ND-SGDH (106625000): NADH dehydrogenase [ubiquinone] 1 beta subcomplex subunit 5, mitochondrial [K03961]
  ND-B17 (106623663): uncharacterized protein ND-B17 [K03962]
  ND-B18 (106624381): NADH dehydrogenase [ubiquinone] 1 beta subcomplex subunit 7 [K03963]
  ND-ASHI (106617455): NADH dehydrogenase [ubiquinone] 1 beta subcomplex subunit 8, mitochondrial [K03964]
  ND-B22 (106625508): NADH dehydrogenase [ubiquinone] 1 beta subcomplex subunit 9 [K03965]
  ND-PDSW (106614983): NADH dehydrogenase [ubiquinone] 1 beta subcomplex subunit 10 [K03966]
  ND-B14.5B (106625451): NADH dehydrogenase [ubiquinone] 1 subunit C2 [K03968]
  GAA1 (106619298): glycosylphosphatidylinositol anchor attachment 1 protein [K05289]
  PIG-K (106622912): putative GPI-anchor transamidase isoform X1 [K05290]
  sud1 (106624483): GPI transamidase component PIG-S isoform X1 [K05291]
  PIG-T (106625014): GPI transamidase component PIG-T [K05292]
  106619738: GPI-anchor transamidase subunit U [K05293]
